Armatimonadota (hariszaf/metabolic_toy_model): Riboflavin metabolism
Organism: an organism or community that the file does not name
5 reactions and 3 genes.
The model file names no subsystems; reactions are grouped by the subsystem or pathway that their identifiers have in BiGG, VMH, KEGG or MetaCyc, so a group may be only a fragment of its pathway.

1. D-ribulose 5-phosphate formate-lyase (L-3,4-dihydroxybutan-2-one 4-phosphate-forming), EC 4.1.99.12
   D-Ribulose5-phosphate → Formate + H+ + 3-4-dihydroxy-2-butanone4-phosphate  (cytosol)
   Genes: ENSB:i-_MjLowMI0QxWZ

2. GTP 7,8-8,9-dihydrolase (diphosphate-forming), EC 3.5.4.25
   3 H2O + GTP → PPi + Formate + 3 H+ + 2,5-Diamino-6-(5'-phosphoribosylamino)-4-pyrimidineone  (cytosol)
   Genes: ENSB:i-_MjLowMI0QxWZ

3. 6,7-Dimethyl-8-(1-D-ribityl)lumazine:6,7-dimethyl-8-(1-D-ribityl)lumazine 2,3-butanediyltransferase, EC 2.5.1.9
   H+ + 2 6-7-Dimethyl-8--1-D-ribityllumazine → Riboflavin + 4--1-D-Ribitylamino-5-aminouracil  (cytosol)
   Genes: ENSB:51IXELPfN8mKVMu

4. ATP:riboflavin 5'-phosphotransferase, EC 2.7.1.26
   ATP + Riboflavin → ADP + FMN + H+  (cytosol)
   Genes: ENSB:xw7ylq0P9Vloti9

5. ATP:FMN adenylyltransferase, EC 2.7.7.2
   ATP + FMN → PPi + FAD  (cytosol)
   Genes: ENSB:xw7ylq0P9Vloti9

Genes: ENSB:i-_MjLowMI0QxWZ, ENSB:xw7ylq0P9Vloti9, ENSB:51IXELPfN8mKVMu